Phenylalanine, tyrosine and tryptophan biosynthesis in Natronomonas moolapensis (strain DSM 18674 / JCM 14361 / 8.8.11)
Subsystem of Path2Models BMID000000142162, a genome-scale metabolic model of Natronomonas moolapensis (strain DSM 18674 / JCM 14361 / 8.8.11). It holds 28 reactions and 22 genes.
The model assigns no subsystems; reactions are grouped by the KEGG pathway of their KEGG reaction, so a group may be only a fragment of its pathway. Arrows are two-way because the pipeline did not curate directions.

1. L-serine hydro-lyase [adding 1-C-(indol-3-yl)glycerol 3-phosphate; L-tryptophan and glyceraldehyde-3-phosphate-forming], EC 4.2.1.20
   H2O + D-glyceraldehyde 3-phosphate + L-tryptophan zwitterion ⇌ L-serine + (1S,2R)-1-C-(indol-3-yl)glycerol 3-phosphate(2-)  (intracellular)
   Genes: trpB [Nmlp_1195] or trpA [Nmlp_1196] or trpB [Nmlp_2823]

2. (1S,2R)-1-C-(indol-3-yl)glycerol 3-phosphate D-glyceraldehyde-3-phosphate-lyase, EC 4.1.2.8, 4.2.1.20
   indole + D-glyceraldehyde 3-phosphate ⇌ (1S,2R)-1-C-(indol-3-yl)glycerol 3-phosphate(2-)  (intracellular)
   Genes: trpA [Nmlp_1196]

3. 1-(2-Carboxyphenylamino)-1-deoxy-D-ribulose-5-phosphate carboxy-lyase(cyclizing), EC 4.1.1.48
   H(+) + 1-(2-carboxylatophenylamino)-1-deoxy-D-ribulose 5-phosphate(3-) ⇌ CO(2) + H2O + (1S,2R)-1-C-(indol-3-yl)glycerol 3-phosphate(2-)  (intracellular)
   Genes: trpC [Nmlp_1194]

4. prephenate hydro-lyase (decarboxylating; phenylpyruvate-forming), EC 1.3.1.12, 4.2.1.51, 4.2.1.91
   H(+) + prephenate ⇌ CO(2) + H2O + keto-phenylpyruvate  (intracellular)
   Genes: pheA [Nmlp_3847]

5. L-arogenate hydro-lyase (decarboxylating; L-phenylalanine-forming), EC 4.2.1.51, 4.2.1.91
   H(+) + L-arogenate(1-) ⇌ CO(2) + H2O + L-phenylalanine  (intracellular)
   Genes: pheA [Nmlp_3847]

6. Prephenate:NAD+ oxidoreductase(decarboxylating), EC 1.3.1.12, 1.3.1.43, 1.3.1.52
   prephenate + NAD(+) ⇌ NADH(2-) + CO(2) + 3-(4-hydroxyphenyl)pyruvate  (intracellular)
   Genes: NMLP_RS06010 [Nmlp_2260]

7. L-tyrosine:2-oxoglutarate aminotransferase, EC 2.6.1.1, 2.6.1.5, 2.6.1.57, 2.6.1.9
   2-oxoglutarate + L-tyrosine zwitterion ⇌ 3-(4-hydroxyphenyl)pyruvate + L-glutamate  (intracellular)
   Genes: NMLP_RS04530 [Nmlp_1951] or NMLP_RS11940 [Nmlp_3512] or hisC [Nmlp_3180]

8. Prephenate:NADP+ oxidoreductase(decarboxylating), EC 1.3.1.13, 1.3.1.43
   CO(2) + 3-(4-hydroxyphenyl)pyruvate + NADPH ⇌ NADP(+) + prephenate  (intracellular)
   Genes: NMLP_RS06010 [Nmlp_2260]

9. Shikimate:NADP+ 3-oxidoreductase, EC 1.1.1.25, 1.1.1.282
   H(+) + NADPH + 3-Dehydroshikimate ⇌ NADP(+) + shikimate  (intracellular)
   Genes: NMLP_RS00680 [Nmlp_1135]

10. ATP:shikimate 3-phosphotransferase, EC 2.7.1.71
   H(+) + 3-phosphoshikimate + ADP ⇌ ATP + shikimate  (intracellular)
   Genes: NMLP_RS03705 [Nmlp_1773]

11. Shikimate:pyrroloquinoline-quinone 3-oxidoreductase, EC 1.1.5.8, 1.1.99.25
   3-Dehydroshikimate + pyrroloquinoline quinol(3-) ⇌ pyrroloquinoline quinone + shikimate  (intracellular)
   Genes: NMLP_RS00680 [Nmlp_1135]

12. shikimate:NAD+ 3-oxidoreductase, EC 1.1.1.-, 1.1.1.25, 1.1.1.282
   H(+) + NADH(2-) + 3-Dehydroshikimate ⇌ shikimate + NAD(+)  (intracellular)
   Genes: NMLP_RS00680 [Nmlp_1135]

13. R08569, EC 1.4.1.-, 1.4.1.24
   H2O + 2-amino-2,3,7-trideoxy-D-lyxo-hept-6-ulosonate + NAD(+) ⇌ H(+) + NADH(2-) + NH4(+) + (-)-3-dehydroquinate  (intracellular)
   Genes: NMLP_RS01000 [Nmlp_1201]

14. 3-Dehydroquinate hydro-lyase, EC 4.2.1.10
   H2O + 3-Dehydroshikimate ⇌ (-)-3-dehydroquinate  (intracellular)
   Genes: NMLP_RS01005 [Nmlp_1202]

15. L-phenylalanine:NAD+ oxidoreductase (deaminating), EC 1.4.1.20, 1.4.1.9
   H2O + NAD(+) + L-phenylalanine ⇌ H(+) + NADH(2-) + NH4(+) + keto-phenylpyruvate  (intracellular)
   Genes: NMLP_RS04530 [Nmlp_1951] or hisC [Nmlp_3180] or NMLP_RS11940 [Nmlp_3512]

16. chorismate pyruvate-lyase (amino-accepting; anthranilate-forming), EC 4.1.3.27
   H(+) + anthranilate + H2O + pyruvate ⇌ NH4(+) + chorismate(2-)  (intracellular)
   Genes: NMLP_RS00540 [Nmlp_1106] or NMLP_RS00545 [Nmlp_1107] or trpG [Nmlp_2029] or trpG [Nmlp_2041] or trpE [Nmlp_2042]

17. 5-O-(1-Carboxyvinyl)-3-phosphoshikimate phosphate-lyase (chorismate-forming), EC 4.2.3.5
   chorismate(2-) + phosphate ⇌ 5-O-(1-carboxylatovinyl)-3-phosphonatoshikimate  (intracellular)
   Genes: aroC [Nmlp_2256]

18. Phosphoenolpyruvate:3-phosphoshikimate 5-O-(1-carboxyvinyl)-transferase, EC 2.5.1.19
   3-phosphoshikimate + phosphoenolpyruvate ⇌ 5-O-(1-carboxylatovinyl)-3-phosphonatoshikimate + phosphate  (intracellular)
   Genes: aroA [Nmlp_2258]

19. Chorismate pyruvate-lyase (amino-accepting), EC 4.1.3.27
   H(+) + anthranilate + pyruvate + L-glutamate ⇌ chorismate(2-) + L-glutamine zwitterion  (intracellular)
   Genes: NMLP_RS00540 [Nmlp_1106] or NMLP_RS00545 [Nmlp_1107] or trpG [Nmlp_2029] or trpG [Nmlp_2041] or trpE [Nmlp_2042]

20. Chorismate pyruvatemutase, EC 5.4.99.5
   chorismate(2-) ⇌ prephenate  (intracellular)
   Genes: NMLP_RS03700 [Nmlp_1772]

21. L-Phenylalanine:oxygen oxidoreductase (deaminating), EC 1.4.3.2
   H2O + dioxygen + L-phenylalanine ⇌ NH4(+) + keto-phenylpyruvate + hydrogen peroxide  (intracellular)
   Genes: NMLP_RS04530 [Nmlp_1951] or hisC [Nmlp_3180] or NMLP_RS11940 [Nmlp_3512]

22. L-Tyrosine:oxygen oxidoreductase (deaminating), EC 1.4.3.2
   H(+) + H2O + dioxygen + L-tyrosine zwitterion ⇌ H(+) + NH4(+) + 3-(4-hydroxyphenyl)pyruvate + hydrogen peroxide  (intracellular)
   Genes: NMLP_RS04530 [Nmlp_1951] or hisC [Nmlp_3180] or NMLP_RS11940 [Nmlp_3512]

23. L-tyrosine:pyruvate aminotransferase, EC 2.6.1.58
   pyruvate + L-tyrosine zwitterion ⇌ 3-(4-hydroxyphenyl)pyruvate + L-alanine zwitterion  (intracellular)
   Genes: NMLP_RS04530 [Nmlp_1951] or hisC [Nmlp_3180] or NMLP_RS11940 [Nmlp_3512]

24. L-phenylalanine:pyruvate aminotransferase, EC 2.6.1.58
   pyruvate + L-phenylalanine ⇌ keto-phenylpyruvate + L-alanine zwitterion  (intracellular)
   Genes: NMLP_RS04530 [Nmlp_1951] or hisC [Nmlp_3180] or NMLP_RS11940 [Nmlp_3512]

25. L-Phenylalanine:2-oxoglutarate aminotransferase, EC 2.6.1.1, 2.6.1.24, 2.6.1.42, 2.6.1.5, 2.6.1.57, 2.6.1.58, 2.6.1.60, 2.6.1.7, 2.6.1.9
   2-oxoglutarate + L-phenylalanine ⇌ keto-phenylpyruvate + L-glutamate  (intracellular)
   Genes: hisC [Nmlp_3180] or NMLP_RS04530 [Nmlp_1951] or NMLP_RS11940 [Nmlp_3512]

26. L-serine hydro-lyase (adding indole; L-tryptophan-forming), EC 4.2.1.122, 4.2.1.20
   H2O + L-tryptophan zwitterion ⇌ indole + L-serine  (intracellular)
   Genes: trpB [Nmlp_1195] or trpB [Nmlp_2823] or trpA [Nmlp_1196]

27. N-(5-Phospho-D-ribosyl)anthranilate:pyrophosphate phosphoribosyl-transferase, EC 2.4.2.18
   anthranilate + 5-phosphoribosyl diphosphate ⇌ diphosphate(3-) + N-(5-phosphonato-beta-D-ribosyl)anthranilate  (intracellular)
   Genes: trpD [Nmlp_2044] or NMLP_RS06670 [Nmlp_2397]

28. N-(5-Phospho-beta-D-ribosyl)anthranilate ketol-isomerase, EC 5.3.1.24
   N-(5-phosphonato-beta-D-ribosyl)anthranilate ⇌ 1-(2-carboxylatophenylamino)-1-deoxy-D-ribulose 5-phosphate(3-)  (intracellular)
   Genes: NMLP_RS04985 [Nmlp_2043]